SRR9220028.asm1 (Gibbons-Lab/2021_microbiome_course_data): Fatty acid synthesis
Organism: an organism or community that the file does not name
4 reactions and 7 genes.
The model file names no subsystems; reactions are grouped by the subsystem or pathway that their identifiers have in BiGG, VMH, KEGG or MetaCyc, so a group may be only a fragment of its pathway.

reaction | equation | compartment | EC | gene rule | PMID
Fatty acid biosynthesis (n-C14:1) | Dodecanoyl-ACP (n-C12:0ACP) + 2 H+ + Malonyl-[acyl-carrier protein] + NADPH → Acyl carrier protein + CO2 + H2O + NADP+ + Cis-tetradec-7-enoyl-[acyl-carrier protein] (n-C14:1) | cytosol | - | (k141_1_35 and k141_1_37) or (k141_1_34 and k141_1_35 and k141_1_37) | -
B-ketoacyl synthetase (octadecanoate) | Acetyl-CoA + 23 H+ + 8 Malonyl CoA + 16 NADPH → 8 CO2 + 9 CoA + 7 H2O + 16 NADP+ + Octadecanoate (n-C18:0) | cytosol | 2.3.1.41 | (k141_1_31 and k141_1_33 and k141_1_34 and k141_1_35 and k141_26_168) or (k141_1_31 and k141_1_33 and k141_1_34 and k141_1_35 and k141_1_37 and k141_26_158) | -
B-ketoacyl synthetase (n-C18:1) | Acetyl-CoA + 22 H+ + 8 Malonyl CoA + 15 NADPH → 8 CO2 + 9 CoA + 7 H2O + 15 NADP+ + Octadecenoate (n-C18:1) | cytosol | - | (k141_1_31 and k141_1_33 and k141_1_34 and k141_1_35 and k141_26_168) or (k141_1_31 and k141_1_33 and k141_1_34 and k141_1_35 and k141_1_37 and k141_26_158) | -
B-ketoacyl synthetase (n-C16:1) | Acetyl-CoA + 19 H+ + 7 Malonyl CoA + 13 NADPH → 7 CO2 + 8 CoA + 6 H2O + Hexadecenoate (n-C16:1) + 13 NADP+ | cytosol | - | (k141_1_31 and k141_1_33 and k141_1_34 and k141_1_35 and k141_26_168) or (k141_1_31 and k141_1_33 and k141_1_34 and k141_1_35 and k141_1_37 and k141_26_158) | -

Genes: k141_1_35, k141_1_37, k141_1_34, k141_1_31, k141_1_33, k141_26_168, k141_26_158